EMBL GEMs Bdellovibrio bacteriovorus R0: Histidine metabolism
Organism: Bdellovibrio bacteriovorus R0
6 reactions and 6 genes.
The model file names no subsystems; reactions are grouped by the subsystem or pathway that their identifiers have in BiGG, VMH, KEGG or MetaCyc, so a group may be only a fragment of its pathway.

reaction | equation | compartment | EC | gene rule | PMID
HISDr: Histidase r | L-Histidine => Ammonium + Urocanate | cytosol | 4.3.1.3 | WP_061833192.1 | -
URCN: Urocanase | H2O + Urocanate => 4-Imidazolone-5-propanoate | cytosol | 4.2.1.49 | WP_061833191.1 | -
IZPN: Imidazolonepropionase | H2O + 4-Imidazolone-5-propanoate => H+ + N-Formimidoyl-L-glutamate | cytosol | 3.5.2.7 | WP_061833176.1 | -
FGLU: Formimidoylglutamase | H+ + H2O + N-Formimidoyl-L-glutamate => L-Glutamate + Formamide | cytosol | 3.5.3.8 | WP_061836053.1 | -
NFORGLUAH: N-Formyl-L-glutamate amidohydrolase | H2O + N-Formyl-L-glutamate => Formate + L-Glutamate + 2 H+ | cytosol | 3.5.1.68 | WP_061835384.1 | -
PRPPS: Phosphoribosylpyrophosphate synthetase | ATP + Alpha-D-Ribose 5-phosphate <=> AMP + H+ + 5-Phospho-alpha-D-ribose 1-diphosphate | cytosol | 2.7.6.1 | WP_061833157.1 | -

Genes: WP_061836053.1, WP_061833192.1, WP_061833176.1, WP_061835384.1, WP_061833157.1, WP_061833191.1